One subsystem of iCN718 strain model 470.771, a genome-scale metabolic model of Acinetobacter baumannii strain 470.771: 18 reactions and 13 genes.

1. Arginine succinyltransferase, EC 2.3.1.109
   L-Arginine + Succinyl-CoA => CoA + H+ + N2-Succinyl-L-arginine  (cytosol)
   Genes: ABAYE0353

2. Succinylarginine dihydrolase, EC 3.5.3.23
   2 H2O + 2 H+ + N2-Succinyl-L-arginine => CO2 + 2 Ammonium + N2-Succinyl-L-ornithine  (cytosol)
   Genes: ABAYE0355

3. Succinylornithine transaminase, EC 2.6.1.81
   2-Oxoglutarate + N2-Succinyl-L-ornithine => L-Glutamate + N2-Succinyl-L-glutamate 5-semialdehyde  (cytosol)
   Genes: ABAYE0352

4. P5CCD
   L-Glutamate + H+ + NADH => L-Glutamate 5-semialdehyde + NAD+ + Phosphate  (cytosol)
   Genes: putA [ABAYE2108]

5. Succinylglutamic semialdehyde dehydrogenase, EC 1.2.1.71
   H2O + NAD+ + N2-Succinyl-L-glutamate 5-semialdehyde => 2 H+ + NADH + N2-Succinyl-L-glutamate  (cytosol)
   Genes: ABAYE0354

6. Succinylglutamate desuccinylase, EC 3.5.1.96
   H2O + N2-Succinyl-L-glutamate => L-Glutamate + Succinate  (cytosol)
   Genes: ABAYE0356

7. Arginyl-tRNA synthetase, EC 6.1.1.19
   L-Arginine + ATP C10H12N5O13P3 + TRNA(Arg) <=> AMP C10H12N5O7P + L-Arginyl-tRNA(Arg) + Diphosphate  (cytosol)
   Genes: ABAYE3732

8. Proline dehydrogenase, EC 1.5.-.-, 1.5.99.8
   FAD + L-Proline => 1-Pyrroline-5-carboxylate + FADH2 + H+  (cytosol)
   Genes: putA [ABAYE2108]

9. 1-pyrroline-5-carboxylate dehydrogenase, EC 1.2.1.88, 1.5.1.12
   1-Pyrroline-5-carboxylate + 2 H2O + NAD+ => L-Glutamate + H+ + NADH  (cytosol)
   Genes: putA [ABAYE2108]

10. Prolyl-tRNA synthetase, EC 6.1.1.15
   ATP C10H12N5O13P3 + L-Proline + TRNA(Pro) => AMP C10H12N5O7P + Diphosphate + L-Prolyl-tRNA(Pro)  (cytosol)
   Genes: ABAYE0663

11. L-1-pyrroline-3-hydroxy-5-carboxylate dehydrogenase, EC 1.2.1.88, 1.5.1, 1.5.1.12
   L 1 Pyrroline 3 hydroxy 5 carboxylate C5H6NO3 + 2 H2O + NAD+ => L erythro 4 Hydroxyglutamate C5H8NO5 + H+ + NADH  (cytosol)
   Genes: putA [ABAYE2108]

12. L erythro 4 Hydroxyglutamate2 oxoglutarate aminotransferase, EC 2.6.1.23
   2-Oxoglutarate + L erythro 4 Hydroxyglutamate C5H8NO5 => 4 Hydroxy 2 oxoglutarate C5H4O6 + L-Glutamate  (cytosol)
   Genes: ABAYE0951

13. P5CDEG
   L erythro 4 Hydroxyglutamate C5H8NO5 + NAD+ <=> L 4 Hydroxyglutamate semialdehyde + NADH  (cytosol)
   Genes: putA [ABAYE2108]

14. PY5CCR
   L 1 Pyrroline 3 hydroxy 5 carboxylate C5H6NO3 + NADH => Trans 4 Hydroxy L proline + NAD+  (cytosol)
   Genes: ABAYE2533 or ABAYE3151

15. PY5CCR2
   L 1 Pyrroline 3 hydroxy 5 carboxylate C5H6NO3 + NADPH => Trans 4 Hydroxy L proline + NADP+  (cytosol)
   Genes: ABAYE2533 or ABAYE3151

16. PY5CDHE
   L 1 Pyrroline 3 hydroxy 5 carboxylate C5H6NO3 + 2 H2O + NADP+ => L erythro 4 Hydroxyglutamate C5H8NO5 + H+ + NADPH  (cytosol)
   Genes: putA [ABAYE2108]

17. CADH
   Creatinine + H2O <=> Sarcosine + Urea CH4N2O  (cytosol)
   Genes: p3ABAYE0029

18. PROR
   L-Proline <=> D-Proline  (cytosol)
   Genes: ABAYE2385

Genes: ABAYE0353, ABAYE3732, putA, ABAYE0663, ABAYE0951, ABAYE0354, ABAYE0352, ABAYE0356, ABAYE0355, ABAYE2533, ABAYE3151, p3ABAYE0029, ABAYE2385

Subsystem: Arginine and proline metabolism